filtered-Reactions.tbl (DriesClose/Validation-PaRMMoSaHN): flavin biosynthesis I (bacteria and plants)
Organism: an organism or community that the file does not name
9 reactions and 5 genes.

1. GTP 7,8-8,9-dihydrolase (diphosphate-forming), EC 3.5.4.25
   3 H2O + GTP → PPi + 3 H+ + Formate + 2,5-Diamino-6-(5'-phosphoribosylamino)-4-pyrimidineone  (cytosol)
   Genes: EABAIN_05610

2. 2,5-Diamino-6-hydroxy-4-(5-phosphoribosylamino)-pyrimidine 2-aminohydrolase, EC 3.5.4.26
   H2O + H+ + 2,5-Diamino-6-(5'-phosphoribosylamino)-4-pyrimidineone → NH3 + 5-Amino-6--5-phosphoribosylaminouracil  (cytosol)
   Genes: EABAIN_05600

3. 5-amino-6-(5-phosphoribitylamino)uracil:NADP+ 1'-oxidoreductase, EC 1.1.1.193
   NADP + 5-Amino-6--5-phosphoribitylaminouracil ⇌ H+ + NADPH + 5-Amino-6--5-phosphoribosylaminouracil  (cytosol)
   Genes: EABAIN_05600

4. D-ribulose 5-phosphate formate-lyase (L-3,4-dihydroxybutan-2-one 4-phosphate-forming), EC 4.1.99.12
   D-Ribulose5-phosphate → H+ + Formate + 3-4-dihydroxy-2-butanone4-phosphate  (cytosol)
   Genes: EABAIN_05610

5. 5-amino-6-(D-ribitylamino)uracil butanedionetransferase, EC 2.5.1.78
   4--1-D-Ribitylamino-5-aminouracil + 3-4-dihydroxy-2-butanone4-phosphate ⇌ 2 H2O + Phosphate + H+ + 6-7-Dimethyl-8--1-D-ribityllumazine  (cytosol)
   Genes: EABAIN_05615

6. 6,7-Dimethyl-8-(1-D-ribityl)lumazine:6,7-dimethyl-8-(1-D-ribityl)lumazine 2,3-butanediyltransferase, EC 2.5.1.9
   H+ + 2 6-7-Dimethyl-8--1-D-ribityllumazine → Riboflavin + 4--1-D-Ribitylamino-5-aminouracil  (cytosol)
   Genes: EABAIN_05605

7. ATP:riboflavin 5'-phosphotransferase, EC 2.7.1.26
   Riboflavin + ATP → H+ + ADP + FMN  (cytosol)
   Genes: EABAIN_06015

8. ATP:FMN adenylyltransferase, EC 2.7.7.2
   ATP + FMN ⇌ PPi + FAD  (cytosol)
   Genes: EABAIN_06015

9. 2,5-diamino-6-ribitylamino-4(3H)-pyrimidinone 5'-phosphate deaminase, EC 3.5.4.26
   H2O + H+ + 2,5-diamino-6-ribitylamino-4(3H)-pyrimidinone 5'-phosphate → NH3 + 5-Amino-6--5-phosphoribitylaminouracil  (cytosol)
   Genes: EABAIN_05600